Transport, extracellular in Clostridium perfringens str 13 (part 3 of 3)
Subsystem of AGORA2 Clostridium perfringens str 13, a genome-scale metabolic model of Clostridium perfringens str 13, version 2.01. It holds 492 reactions and 125 genes.

- O-Desmethylgalantamine [cytosol] -> O-Desmethylgalantamine [extracellular space]. beta-glucuronidase reaction product export O-Desmethylgalantamine, no gene assigned.
- Etravarine Monohydroxylated Glucuronide (M7) [extracellular space] -> Etravarine Monohydroxylated Glucuronide (M7) [cytosol]. transport of D-Glucuronate Etravarine Monohydroxylated Glucuronide (M7), encoded by 195102.6.211_58.peg.
- Etravarine Monohydroxylated (M1, M2, M3) [cytosol] -> Etravarine Monohydroxylated (M1, M2, M3) [extracellular space]. beta-glucuronidase reaction product export Etravarine Monohydroxylated (M1  M2  M3), no gene assigned.
- Phenobarbital O-Glucuronide [extracellular space] -> Phenobarbital O-Glucuronide [cytosol]. transport of D-Glucuronate Phenobarbital O-Glucuronide, encoded by 195102.6.211_58.peg.
- P-Hydroxyphenobarbital [cytosol] -> P-Hydroxyphenobarbital [extracellular space]. beta-glucuronidase reaction product export P-Hydroxyphenobarbital, no gene assigned.
- proton [extracellular space] + p-Cresol [extracellular space] <-> proton [cytosol] + p-Cresol [cytosol]. p-cresol transport via proton symport, no gene assigned.
- proton [extracellular space] + L-phenylalanine [extracellular space] <-> proton [cytosol] + L-phenylalanine [cytosol]. L-phenylalanine reversible transport via proton symport, no gene assigned.
- 3-(3-Hydroxyphenyl)Propionate Glucuronide [extracellular space] -> 3-(3-Hydroxyphenyl)Propionate Glucuronide [cytosol]. transport of D-Glucuronate 3-(3-hydroxyphenyl)propionate glucuronide, encoded by 195102.6.211_58.peg.
- p-hydroxyphenylpropionic acid [cytosol] -> p-hydroxyphenylpropionic acid [extracellular space]. beta-glucuronidase reaction product export 3-(3-hydroxyphenyl)propionate, no gene assigned.
- Phenacetin Glucuronide [extracellular space] -> Phenacetin Glucuronide [cytosol]. transport of D-Glucuronate Phenacetin Glucuronide, encoded by 195102.6.211_58.peg.
- ATP [cytosol] + Water [cytosol] + hydrogenphosphate [extracellular space] -> ADP [cytosol] + proton [cytosol] + 2 hydrogenphosphate [cytosol]. phosphate transport via ABC system (EC 3.6.3.27), encoded by (CPE_RS03595 or CPE_RS03590) and CPE_RS03610 and CPE_RS03605 and CPE_RS03600.
- proton [extracellular space] + hydrogenphosphate [extracellular space] -> proton [cytosol] + hydrogenphosphate [cytosol]. PIt6b irreversible, encoded by CPE_RS03305.
- 3 Sodium [extracellular space] + hydrogenphosphate [extracellular space] -> 3 Sodium [cytosol] + hydrogenphosphate [cytosol]. PIt7ir, encoded by CPE_RS12305 or WP_041708047.1.
- ATP [cytosol] + Water [cytosol] + (R)-Pantothenate [extracellular space] -> ADP [cytosol] + proton [cytosol] + hydrogenphosphate [cytosol] + (R)-Pantothenate [cytosol]. Pantothenate transport via ECF transporter, encoded by 195102.6.1491.peg.
- proton [cytosol] + Propionate [cytosol] <-> proton [extracellular space] + Propionate [extracellular space]. Propionate transport via proton symport reversible, no gene assigned.
- Diphosphate [cytosol] -> Diphosphate [extracellular space]. Diphosphate exporter, encoded by CPE_RS03305.
- Probenecid Acyl Beta-D-Glucuronide [extracellular space] -> Probenecid Acyl Beta-D-Glucuronide [cytosol]. transport of D-Glucuronate Probenecid Acyl Beta-D-Glucuronide, encoded by 195102.6.211_58.peg.
- Probenecid [cytosol] -> Probenecid [extracellular space]. beta-glucuronidase reaction product export Probenecid, no gene assigned.
- Prontosil Glucuronide [extracellular space] -> Prontosil Glucuronide [cytosol]. transport of D-Glucuronate Prontosil Glucuronide, encoded by 195102.6.211_58.peg.
- Prontosil [cytosol] -> Prontosil [extracellular space]. beta-glucuronidase reaction product export Prontosil, no gene assigned.
- Propranolol Glucuronide [extracellular space] -> Propranolol Glucuronide [cytosol]. transport of D-Glucuronate Propranolol Glucuronide, encoded by 195102.6.211_58.peg.
- Propranolol [cytosol] -> Propranolol [extracellular space]. beta-glucuronidase reaction product export Propranolol, no gene assigned.
- ATP [cytosol] + Water [cytosol] + L-proline [extracellular space] -> ADP [cytosol] + proton [cytosol] + hydrogenphosphate [cytosol] + L-proline [cytosol]. L-proline transport via ABC system, encoded by CPE_RS03175 or CPE_RS03180.
- Paroxetine Mii Glucuronide [extracellular space] -> Paroxetine Mii Glucuronide [cytosol]. transport of D-Glucuronate Paroxetine Mii Glucuronide, encoded by 195102.6.211_58.peg.
- Paroxetine Mii [cytosol] -> Paroxetine Mii [extracellular space]. beta-glucuronidase reaction product export Paroxetine Mii, no gene assigned.
- Paroxetine Mi Glucuronide [extracellular space] -> Paroxetine Mi Glucuronide [cytosol]. transport of D-Glucuronate Paroxetine Mi Glucuronide, encoded by 195102.6.211_58.peg.
- Paroxetine Mi [cytosol] -> Paroxetine Mi [extracellular space]. beta-glucuronidase reaction product export Paroxetine Mi, no gene assigned.
- pitavastatin-glucuronide [extracellular space] -> pitavastatin-glucuronide [cytosol]. transport of D-Glucuronate pitavastatin-glucuronide, encoded by 195102.6.211_58.peg.
- pitavastatin [cytosol] -> pitavastatin [extracellular space]. beta-glucuronidase reaction product export pitavastatin, no gene assigned.
- pravastatin glucuronide [extracellular space] -> pravastatin glucuronide [cytosol]. transport of D-Glucuronate pravastatin glucuronide, encoded by 195102.6.211_58.peg.
- pravastatin [cytosol] -> pravastatin [extracellular space]. beta-glucuronidase reaction product export pravastatin, no gene assigned.
- ATP [cytosol] + Water [cytosol] + Pyridoxamine [extracellular space] -> ADP [cytosol] + proton [cytosol] + hydrogenphosphate [cytosol] + Pyridoxamine [cytosol]. Pyridoxamine transport via ECF transporter, no gene assigned.
- ATP [cytosol] + Water [cytosol] + Pyridoxine [extracellular space] -> ADP [cytosol] + proton [cytosol] + hydrogenphosphate [cytosol] + Pyridoxine [cytosol]. Pyridoxine transport via ECF transporter, encoded by 195102.6.1243_18.peg.
- Lactam N-Glucuronide Of R406 [extracellular space] -> Lactam N-Glucuronide Of R406 [cytosol]. transport of D-Glucuronate Lactam N-Glucuronide Of R406, encoded by 195102.6.211_58.peg.
- R406 [cytosol] -> R406 [extracellular space]. beta-glucuronidase reaction product export R406, no gene assigned.
- Glucuronide R529 [extracellular space] -> Glucuronide R529 [cytosol]. transport of D-Glucuronate Glucuronide R529, encoded by 195102.6.211_58.peg.
- R529 [cytosol] -> R529 [extracellular space]. beta-glucuronidase reaction product export R529, no gene assigned.
- regorafenib-N-ß-glucuronide [extracellular space] -> regorafenib-N-ß-glucuronide [cytosol]. Transport of regorafenib-glucuronide, encoded by 195102.6.211_58.peg.
- Regorafenib [cytosol] -> Regorafenib [extracellular space]. beta-glucuronidase reaction product export regorafenib, no gene assigned.
- Repaglinide Acyl-Beta-D-Glucuronide [extracellular space] -> Repaglinide Acyl-Beta-D-Glucuronide [cytosol]. transport of D-Glucuronate Repaglinide Acyl-Beta-D-Glucuronide, encoded by 195102.6.211_58.peg.
- Repaglinide [cytosol] -> Repaglinide [extracellular space]. beta-glucuronidase reaction product export Repaglinide, no gene assigned.
- proton [extracellular space] + Riboflavin [extracellular space] -> proton [cytosol] + Riboflavin [cytosol]. riboflavin transport in via proton symport, encoded by CPE_RS11100.
- Riboflavin [extracellular space] <-> Riboflavin [cytosol]. Postulated Transport Reaction, encoded by 195102.6.1310.peg.
- proton [extracellular space] + L-Rhamnose [extracellular space] <-> proton [cytosol] + L-Rhamnose [cytosol]. L-rhamnose transport via proton symport, no gene assigned.
- SKF 104557 Carbamyl Glucuronide [extracellular space] -> SKF 104557 Carbamyl Glucuronide [cytosol]. transport of D-Glucuronate SKF 104557 Carbamyl Glucuronide, encoded by 195102.6.211_58.peg.
- SKF 104557 (N-Despropyl Ropinirole) [cytosol] -> SKF 104557 (N-Despropyl Ropinirole) [extracellular space]. beta-glucuronidase reaction product export SKF 104557  (N-Despropyl Ropinirole), no gene assigned.
- SKF 96990 Glucuronide [extracellular space] -> SKF 96990 Glucuronide [cytosol]. transport of D-Glucuronate SKF 96990 Glucuronide, encoded by 195102.6.211_58.peg.
- SKF 96990 [cytosol] -> SKF 96990 [extracellular space]. beta-glucuronidase reaction product export SKF 96990, no gene assigned.
- SKF 89124 Glucuronide [extracellular space] -> SKF 89124 Glucuronide [cytosol]. transport of D-Glucuronate SKF 89124 Glucuronide, encoded by 195102.6.211_58.peg.
- Hydroxy Ropinirole [cytosol] -> Hydroxy Ropinirole [extracellular space]. beta-glucuronidase reaction product export Hydroxy Ropinirole, no gene assigned.
- rosuvastatin-glucuronide [extracellular space] -> rosuvastatin-glucuronide [cytosol]. transport of D-Glucuronate rosuvastatin-glucuronide, encoded by 195102.6.211_58.peg.
- rosuvastatin [cytosol] -> rosuvastatin [extracellular space]. beta-glucuronidase reaction product export rosuvastatin, no gene assigned.
- R-6-Hydroxywarfarin Glucuronate [extracellular space] -> R-6-Hydroxywarfarin Glucuronate [cytosol]. transport of D-Glucuronate R-6-Hydroxywarfarin Glucuronate, encoded by 195102.6.211_58.peg.
- R-6-Hydroxywarfarin [cytosol] -> R-6-Hydroxywarfarin [extracellular space]. beta-glucuronidase reaction product export R-6-Hydroxywarfarin, no gene assigned.
- R-7-Hydroxy Warfarin Glucuronate [extracellular space] -> R-7-Hydroxy Warfarin Glucuronate [cytosol]. transport of D-Glucuronate R-7-Hydroxy Warfarin Glucuronate, encoded by 195102.6.211_58.peg.
- R-7-Hydroxywarfarin [cytosol] -> R-7-Hydroxywarfarin [extracellular space]. beta-glucuronidase reaction product export R-7-Hydroxywarfarin, no gene assigned.
- R-8-Hydroxywarfarin Glucuronate [extracellular space] -> R-8-Hydroxywarfarin Glucuronate [cytosol]. transport of D-Glucuronate R-8-Hydroxywarfarin Glucuronate, encoded by 195102.6.211_58.peg.
- R-8-Hydroxywarfarin [cytosol] -> R-8-Hydroxywarfarin [extracellular space]. beta-glucuronidase reaction product export R-8-Hydroxywarfarin, no gene assigned.
- Phosphoenolpyruvate [cytosol] + Salicin [extracellular space] -> Pyruvate [cytosol] + Salicin 6-phosphate [cytosol]. salicin transport via PEP:Pyr PTS, encoded by CPE_RS12255 and unknown genes.
- Phosphoenolpyruvate [cytosol] + D-glucitol [extracellular space] -> Pyruvate [cytosol] + D-Sorbitol 6-phosphate [cytosol]. D sorbitol transport via PEPPyr PTS, encoded by unknown genes and CPE_RS12255 and unknown genes.
- Sb-611855 (Intermediate Of M3) [cytosol] -> Sb-611855 (Intermediate Of M3) [extracellular space]. beta-glucuronidase reaction product export Sb-611855 (Intermediate Of M3), no gene assigned.
- Sb_Y (Intermediate Of M4) [cytosol] -> Sb_Y (Intermediate Of M4) [extracellular space]. beta-glucuronidase reaction product export Sb_Y (Intermediate Of M4), no gene assigned.
- SCH 488128 [extracellular space] -> SCH 488128 [cytosol]. transport of D-Glucuronate SCH 488128, encoded by 195102.6.211_58.peg.
- SCH 57871 Glucuronide [extracellular space] -> SCH 57871 Glucuronide [cytosol]. transport of D-Glucuronate SCH 57871 Glucuronide, encoded by 195102.6.211_58.peg.
- SCH 57871 [cytosol] -> SCH 57871 [extracellular space]. beta-glucuronidase reaction product export SCH 57871, no gene assigned.
- proton [extracellular space] + L-serine [extracellular space] <-> proton [cytosol] + L-serine [cytosol]. L-serine reversible transport via proton symport, no gene assigned.
- Nw 1689 Acyl Glucuronide [extracellular space] -> Nw 1689 Acyl Glucuronide [cytosol]. transport of D-Glucuronate Nw 1689 Acyl Glucuronide, encoded by 195102.6.211_58.peg.
- Nw 1689 (N-Dealkylated Safinamide) [cytosol] -> Nw 1689 (N-Dealkylated Safinamide) [extracellular space]. beta-glucuronidase reaction product export Nw 1689 (N-Dealkylated Safinamide), no gene assigned.
- Sulfathiazole Glucuronide [extracellular space] -> Sulfathiazole Glucuronide [cytosol]. transport of D-Glucuronate Sulfathiazole Glucuronide, encoded by 195102.6.211_58.peg.
- Sulfathiazole [cytosol] -> Sulfathiazole [extracellular space]. beta-glucuronidase reaction product export Sulfathiazole, no gene assigned.
- ATP [cytosol] + Water [cytosol] + Siroheme [extracellular space] -> ADP [cytosol] + proton [cytosol] + hydrogenphosphate [cytosol] + Siroheme [cytosol]. Siroheme transport via ABC system, no gene assigned.
- simvastatin-acyl-glucuronide [extracellular space] -> simvastatin-acyl-glucuronide [cytosol]. transport of D-Glucuronate simvastatin-acyl-glucuronide, encoded by 195102.6.211_58.peg.
- 2-Sulfamoylacetylphenol Glucuronide [extracellular space] -> 2-Sulfamoylacetylphenol Glucuronide [cytosol]. transport of D-Glucuronate 2-Sulfamoylacetylphenol Glucuronide, encoded by 195102.6.211_58.peg.
- 2-Sulfamoylacetylphenol [cytosol] -> 2-Sulfamoylacetylphenol [extracellular space]. beta-glucuronidase reaction product export 2-Sulfamoylacetylphenol, no gene assigned.
- simvastatin dihydroxy acid form [cytosol] -> simvastatin dihydroxy acid form [extracellular space]. beta-glucuronidase reaction product export simvastatin dihydroxy acid form, no gene assigned.
- SN38 glucuronide [extracellular space] -> SN38 glucuronide [cytosol]. transport of D-Glucuronate SN38 glucuronide, encoded by 195102.6.211_58.peg.
- SN-38 [cytosol] -> SN-38 [extracellular space]. beta-glucuronidase reaction product export SN-38 (active metabolite of irinotecan), no gene assigned.
- proton [extracellular space] + sulfate [extracellular space] <-> proton [cytosol] + sulfate [cytosol]. sulfate transport in via proton symport, encoded by CPE_RS07675.
- Sulfinpyrazone Glucuronide [extracellular space] -> Sulfinpyrazone Glucuronide [cytosol]. transport of D-Glucuronate Sulfinpyrazone Glucuronide, encoded by 195102.6.211_58.peg.
- Sulfinpyrazone Sulfone Glucuronide [extracellular space] -> Sulfinpyrazone Sulfone Glucuronide [cytosol]. transport of D-Glucuronate Sulfinpyrazone Sulfone Glucuronide, encoded by 195102.6.211_58.peg.
- Sulfinpyrazone Sulfone [cytosol] -> Sulfinpyrazone Sulfone [extracellular space]. beta-glucuronidase reaction product export Sulfinpyrazone Sulfone, no gene assigned.
- Sulfinpyrazone [cytosol] -> Sulfinpyrazone [extracellular space]. beta-glucuronidase reaction product export Sulfinpyrazone, no gene assigned.
- Sitagliptin M3 (Ether Glucuronide Conjugate Of A Hydroxylated Derivative) [extracellular space] -> Sitagliptin M3 (Ether Glucuronide Conjugate Of A Hydroxylated Derivative) [cytosol]. transport of D-Glucuronate Sitagliptin M3 (Ether Glucuronide Conjugate Of A Hydroxylated Derivative), encoded by 195102.6.211_58.peg.
- Sitagliptin M4 (N-Carbomyl Glucuronide Conjugate) [extracellular space] -> Sitagliptin M4 (N-Carbomyl Glucuronide Conjugate) [cytosol]. transport of D-Glucuronate Sitagliptin M4 (N-Carbomyl Glucuronide Conjugate), encoded by 195102.6.211_58.peg.
- Sitagliptin [cytosol] -> Sitagliptin [extracellular space]. beta-glucuronidase reaction product export Sitagliptin, no gene assigned.
- ATP [cytosol] + Water [cytosol] + Stachyose [extracellular space] -> ADP [cytosol] + proton [cytosol] + hydrogenphosphate [cytosol] + Stachyose [cytosol]. stachyose transport via ABC system (import), no gene assigned.
- proton [extracellular space] + Succinate [extracellular space] <-> proton [cytosol] + Succinate [cytosol]. succinate transport via proton symport, no gene assigned.
- Phosphoenolpyruvate [cytosol] + Sucrose [extracellular space] -> Pyruvate [cytosol] + Sucrose 6-phosphate [cytosol]. sucrose transport via PEP:Pyr PTS (EC 2.7.1.69), encoded by CPE_RS07935 and CPE_RS07935 and unknown gene and CPE_RS12255.
- S-4-Hydroxywarfarin Glucuronate [extracellular space] -> S-4-Hydroxywarfarin Glucuronate [cytosol]. transport of D-Glucuronate S-4-Hydroxywarfarin Glucuronate, encoded by 195102.6.211_58.peg.
- S-4-Hydroxywarfarin [cytosol] -> S-4-Hydroxywarfarin [extracellular space]. beta-glucuronidase reaction product export S-4-Hydroxywarfarin, no gene assigned.
- S-6-Hydroxywarfarin Glucuronate [extracellular space] -> S-6-Hydroxywarfarin Glucuronate [cytosol]. transport of D-Glucuronate S-6-Hydroxywarfarin Glucuronate, encoded by 195102.6.211_58.peg.
- S-6-Hydroxywarfarin [cytosol] -> S-6-Hydroxywarfarin [extracellular space]. beta-glucuronidase reaction product export S-6-Hydroxywarfarin, no gene assigned.
- N-(2-Methyl-3-Chlorophenyl)-Anthranilic Acid [extracellular space] -> N-(2-Methyl-3-Chlorophenyl)-Anthranilic Acid [cytosol]. transport of D-Glucuronate N-(2-Methyl-3-Chlorophenyl)-Anthranilic Acid, encoded by 195102.6.211_58.peg.
- Troglitazone Glucuronide [extracellular space] -> Troglitazone Glucuronide [cytosol]. transport of D-Glucuronate Troglitazone Glucuronide, encoded by 195102.6.211_58.peg.
- Troglitazone [cytosol] -> Troglitazone [extracellular space]. beta-glucuronidase reaction product export Troglitazone, no gene assigned.
- ATP [cytosol] + Water [cytosol] + Thiamin [extracellular space] -> ADP [cytosol] + proton [cytosol] + hydrogenphosphate [cytosol] + Thiamin [cytosol]. thiamine transport via ABC system, encoded by 195102.6.1443.peg or 195102.6.2615.peg.
- proton [extracellular space] + L-threonine [extracellular space] <-> proton [cytosol] + L-threonine [cytosol]. L-threonine reversible transport via proton symport, no gene assigned.
- thiomethyl-sulphoxide-conjugate-acetaminophen [cytosol] -> thiomethyl-sulphoxide-conjugate-acetaminophen [extracellular space]. beta-glucuronidase reaction product export thiomethyl-sulphoxide-conjugate-acetaminophen, no gene assigned.
- Tolfenamic Acid 1A [cytosol] -> Tolfenamic Acid 1A [extracellular space]. beta-glucuronidase reaction product export Tolfenamic Acid 1A, no gene assigned.
- Tolfenamic Acid 1B [cytosol] -> Tolfenamic Acid 1B [extracellular space]. beta-glucuronidase reaction product export Tolfenamic Acid 1B, no gene assigned.
- Tolfenamic Acid 1X [cytosol] -> Tolfenamic Acid 1X [extracellular space]. beta-glucuronidase reaction product export Tolfenamic Acid 1X, no gene assigned.
- Tolfenamic Acid 2A [cytosol] -> Tolfenamic Acid 2A [extracellular space]. beta-glucuronidase reaction product export Tolfenamic Acid 2A, no gene assigned.
- Tolfenamic Acid 2 [cytosol] -> Tolfenamic Acid 2 [extracellular space]. beta-glucuronidase reaction product export Tolfenamic Acid 2, no gene assigned.
- Tolfenamic Acid 3 [cytosol] -> Tolfenamic Acid 3 [extracellular space]. beta-glucuronidase reaction product export Tolfenamic Acid 3, no gene assigned.
- Tolfenamic Acid 4 [cytosol] -> Tolfenamic Acid 4 [extracellular space]. beta-glucuronidase reaction product export Tolfenamic Acid 4, no gene assigned.
- N-(2-Hydroxymethyl-3-Chlorophenyl)-Anthranilic Acid [extracellular space] -> N-(2-Hydroxymethyl-3-Chlorophenyl)-Anthranilic Acid [cytosol]. transport of D-Glucuronate N-(2-Hydroxymethyl-3-Chlorophenyl)-Anthranilic Acid, encoded by 195102.6.211_58.peg.
- N-(2-Hydroxymethyl-3-Chloro-4-Hydroxyphenyl)-Anthranilic Acid [extracellular space] -> N-(2-Hydroxymethyl-3-Chloro-4-Hydroxyphenyl)-Anthranilic Acid [cytosol]. transport of D-Glucuronate N-(2-Hydroxymethyl-3-Chloro-4-Hydroxyphenyl)-Anthranilic Acid, encoded by 195102.6.211_58.peg.
- N-(2-Formyl-3-Chlorophenyl) Anthranilic Acid [extracellular space] -> N-(2-Formyl-3-Chlorophenyl) Anthranilic Acid [cytosol]. transport of D-Glucuronate N-(2-Formyl-3-Chlorophenyl) Anthranilic Acid, encoded by 195102.6.211_58.peg.
- Tolfenamic Acid M4A [extracellular space] -> Tolfenamic Acid M4A [cytosol]. transport of D-Glucuronate Tolfenamic Acid M4A, encoded by 195102.6.211_58.peg.
- N-(2-Methyl-3- Chloro-4-Hydroxyphenyl)-Anthranilic Acid [extracellular space] -> N-(2-Methyl-3- Chloro-4-Hydroxyphenyl)-Anthranilic Acid [cytosol]. transport of D-Glucuronate N-(2-Methyl-3- Chloro-4-Hydroxyphenyl)-Anthranilic Acid, encoded by 195102.6.211_58.peg.
- Tolfenamic Acid M5A [extracellular space] -> Tolfenamic Acid M5A [cytosol]. transport of D-Glucuronate Tolfenamic Acid M5A, encoded by 195102.6.211_58.peg.
- Tolfenamic Acid M5B [extracellular space] -> Tolfenamic Acid M5B [cytosol]. transport of D-Glucuronate Tolfenamic Acid M5B, encoded by 195102.6.211_58.peg.
- N-(2-Carboxy-3-Chlorophenyl)-Anthranilic Acid [extracellular space] -> N-(2-Carboxy-3-Chlorophenyl)-Anthranilic Acid [cytosol]. transport of D-Glucuronate N-(2-Carboxy-3-Chlorophenyl)-Anthranilic Acid, encoded by 195102.6.211_58.peg.
- N-(2-Methyl-3-Chloro-4-Metoxyphenyl)-Anthranilic Acid [extracellular space] -> N-(2-Methyl-3-Chloro-4-Metoxyphenyl)-Anthranilic Acid [cytosol]. transport of D-Glucuronate N-(2-Methyl-3-Chloro-4-Metoxyphenyl)-Anthranilic Acid, encoded by 195102.6.211_58.peg.
- Tolfenamic Acid [cytosol] -> Tolfenamic Acid [extracellular space]. beta-glucuronidase reaction product export Tolfenamic Acid, no gene assigned.
- Telmisartan Glucuronide [extracellular space] -> Telmisartan Glucuronide [cytosol]. transport of D-Glucuronate Telmisartan Glucuronide, encoded by 195102.6.211_58.peg.
- Telmisartan [cytosol] -> Telmisartan [extracellular space]. beta-glucuronidase reaction product export Telmisartan, no gene assigned.
- thiomethyl-conjugate-acetaminophen [cytosol] -> thiomethyl-conjugate-acetaminophen [extracellular space]. beta-glucuronidase reaction product export thiomethyl-conjugate-acetaminophen, no gene assigned.
- Tolcapone N-Acetyl Amino Glucuronide [extracellular space] -> Tolcapone N-Acetyl Amino Glucuronide [cytosol]. transport of D-Glucuronate Tolcapone N-Acetyl Amino Glucuronide, encoded by 195102.6.211_58.peg.
- Tolcapone N-Acetyl Amino Metabolite [cytosol] -> Tolcapone N-Acetyl Amino Metabolite [extracellular space]. beta-glucuronidase reaction product export Tolcapone N-Acetyl Amino Metabolite, no gene assigned.
- Tolcapone Amine Glucuronide [extracellular space] -> Tolcapone Amine Glucuronide [cytosol]. transport of D-Glucuronate Tolcapone Amine Glucuronide, encoded by 195102.6.211_58.peg.
- Tolcapone Amine Derivative [cytosol] -> Tolcapone Amine Derivative [extracellular space]. beta-glucuronidase reaction product export Tolcapone Amine Derivative, no gene assigned.
- Tolcapone 3-Beta-D-Glucuronide [extracellular space] -> Tolcapone 3-Beta-D-Glucuronide [cytosol]. transport of D-Glucuronate Tolcapone 3-Beta-D-Glucuronide, encoded by 195102.6.211_58.peg.
- Tolcapone [cytosol] -> Tolcapone [extracellular space]. beta-glucuronidase reaction product export Tolcapone?è, no gene assigned.
- Tempol Hydroxylamine [cytosol] -> Tempol Hydroxylamine [extracellular space]. beta-glucuronidase reaction product export Tempol Hydroxylamine, no gene assigned.
- Tempol 1-O-Glucuronide And 4-O-Glucoside [extracellular space] -> Tempol 1-O-Glucuronide And 4-O-Glucoside [cytosol]. transport of D-Glucuronate Tempol 1-O-Glucuronide And 4-O-Glucoside, encoded by 195102.6.211_58.peg.
- Tempol 4-O-Glucuronide [extracellular space] -> Tempol 4-O-Glucuronide [cytosol]. transport of D-Glucuronate Tempol 4-O-Glucuronide, encoded by 195102.6.211_58.peg.
- Tempol 4-O-Glucoside [cytosol] -> Tempol 4-O-Glucoside [extracellular space]. beta-glucuronidase reaction product export Tempol 4-O-Glucoside, no gene assigned.
- Phosphoenolpyruvate [cytosol] + Trehalose [extracellular space] -> Pyruvate [cytosol] + alpha,alpha-Trehalose 6-phosphate [cytosol]. trehalose transport via PEP:Pyr PTS (EC 2.7.1.69), encoded by CPE_RS03195 and CPE_RS03195 and CPE_RS12255 and unknown gene.
- proton [extracellular space] + L-tryptophan [extracellular space] <-> proton [cytosol] + L-tryptophan [cytosol]. L-tryptophan reversible transport via proton symport, encoded by 195102.6.1367_18.peg.
- thiomethyl-sulphoxide-acetaminophen-glucuronide [extracellular space] -> thiomethyl-sulphoxide-acetaminophen-glucuronide [cytosol]. transport of D-Glucuronate thiomethyl-sulphoxide-acetaminophen-glucuronide, encoded by 195102.6.211_58.peg.
- proton [extracellular space] + L-tyrosine [extracellular space] <-> proton [cytosol] + L-tyrosine [cytosol]. L-tyrosine reversible transport via proton symport, no gene assigned.
- proton [extracellular space] + uracil [extracellular space] <-> proton [cytosol] + uracil [cytosol]. uracil transport in via proton symport reversible, encoded by CPE_RS06380 or CPE_RS07790.
- proton [extracellular space] + L-valine [extracellular space] <-> proton [cytosol] + L-valine [cytosol]. L-valine reversible transport via proton symport, encoded by CPE_RS02420 or CPE_RS03570 or CPE_RS00540.
- Sodium [extracellular space] + L-valine [extracellular space] -> Sodium [cytosol] + L-valine [cytosol]. L-Valine Transport in via Sodium Symport, encoded by 195102.6.101_27.peg or 195102.6.463_27.peg or 195102.6.693_27.peg.
- ATP [cytosol] + Water [cytosol] + aldehydo-D-xylose [extracellular space] -> ADP [cytosol] + proton [cytosol] + hydrogenphosphate [cytosol] + aldehydo-D-xylose [cytosol]. D-xylose transport via ABC system, no gene assigned.
- ATP [cytosol] + Water [cytosol] + Zinc [extracellular space] -> ADP [cytosol] + proton [cytosol] + hydrogenphosphate [cytosol] + Zinc [cytosol]. zinc transport via ABC system (EC 3.6.3.5), encoded by unknown gene and CPE_RS07560 and CPE_RS07565.
- 16-Glucuronide-estriol [extracellular space] -> 16-Glucuronide-estriol [cytosol]. Transport of estriol-16-glucuronide, encoded by 195102.6.211_58.peg.
- ATP [cytosol] + glycochenodeoxycholate [cytosol] + Water [cytosol] -> ADP [cytosol] + glycochenodeoxycholate [extracellular space] + proton [cytosol] + hydrogenphosphate [cytosol]. ATP-Binding Cassette (ABC) Tcdb:3.A.1.201.2, no gene assigned.
- Chloride [extracellular space] <-> Chloride [cytosol]. Major Facilitator(MFS) TCDB:2.A.1.14.6, no gene assigned.
- 7-Aminoclonazepam [extracellular space] <-> 7-Aminoclonazepam [cytosol]. 7-Aminoclonazepam transport, reversible, hypothetical reaction, no gene assigned.
- 7-Amino Nitrozepam [extracellular space] <-> 7-Amino Nitrozepam [cytosol]. 7-Amino Nitrozepam transport, reversible, hypothetical reaction, no gene assigned.
- Clonazepam [extracellular space] <-> Clonazepam [cytosol]. Clonazepam transport, reversible, hypothetical reaction, no gene assigned.
- Nitrosochloramphenicol [extracellular space] <-> Nitrosochloramphenicol [cytosol]. Nitrosochloramphenicol transport, reversible, hypothetical reaction, no gene assigned.
- Nitrazepam, Benzalin, Neozepam [extracellular space] <-> Nitrazepam, Benzalin, Neozepam [cytosol]. Nitrazepam transport, reversible, hypothetical reaction, no gene assigned.
- Chloramphenicol [cytosol] -> Chloramphenicol [extracellular space]. beta-glucuronidase reaction product export Chloramphenicol, no gene assigned.
- Chloramphenicol [extracellular space] <-> Chloramphenicol [cytosol]. Chloramphenicol transport, reversible, hypothetical reaction, no gene assigned.
- ATP [cytosol] + Cu2+ [extracellular space] + Water [cytosol] -> ADP [cytosol] + Cu2+ [cytosol] + proton [cytosol] + hydrogenphosphate [cytosol]. Copper transport via ABC system (EC 3.6.3.4), encoded by CPE_RS03165 or WP_011009888.1.
- ATP [cytosol] + Cu2+ [cytosol] + Water [cytosol] -> ADP [cytosol] + Cu2+ [extracellular space] + proton [cytosol] + hydrogenphosphate [cytosol]. Copper export via ATPase (EC 3.6.3, 3.6.3.4), encoded by CPE_RS03165 or WP_011009888.1.
- Hesperetin 3-O-Glucuronide (Aglycone Of Hesperidin) [extracellular space] -> Hesperetin 3-O-Glucuronide (Aglycone Of Hesperidin) [cytosol]. transport of D-Glucuronate Hesperetin 3-O-Glucuronide (Aglycone Of Hesperidin), encoded by 195102.6.211_58.peg.
- Hesperetin 3-O-Glucuronide (Aglycone Of Hesperidin) [cytosol] -> Hesperetin 3-O-Glucuronide (Aglycone Of Hesperidin) [extracellular space]. beta-glucuronidase reaction product export Hesperetin 3-O-Glucuronide (Aglycone Of Hesperidin), no gene assigned.
- Hesperetin 7-O-Glucuronide (Aglycone Of Hesperidin) [extracellular space] -> Hesperetin 7-O-Glucuronide (Aglycone Of Hesperidin) [cytosol]. transport of D-Glucuronate Hesperetin 7-O-Glucuronide (Aglycone Of Hesperidin), encoded by 195102.6.211_58.peg.
- Hesperetin 7-O-Glucuronide (Aglycone Of Hesperidin) [cytosol] -> Hesperetin 7-O-Glucuronide (Aglycone Of Hesperidin) [extracellular space]. beta-glucuronidase reaction product export Hesperetin 7-O-Glucuronide (Aglycone Of Hesperidin), no gene assigned.
- potassium [extracellular space] <-> potassium [cytosol]. potassium transport via uniport reversible (facilitated diffusion), no gene assigned.
- proton [extracellular space] + potassium [cytosol] -> proton [cytosol] + potassium [extracellular space]. potassium proton antiporter irreversible, encoded by CPE_RS09700 or CPE_RS09695.
- ATP [cytosol] + Water [cytosol] + magnesium [extracellular space] -> ADP [cytosol] + proton [cytosol] + magnesium [cytosol] + hydrogenphosphate [cytosol]. magnesium transport via ABC system (EC 3.6.3.2), no gene assigned.
- magnesium [cytosol] <-> magnesium [extracellular space]. magnesium transport in/out via permease (no H+), encoded by (WP_003471484.1 or mgtE [WP_003452139.1] or I6G60_RS02795 [WP_003459363.1]) or (CPE_RS12745 or CPE_RS05375).
- ATP [cytosol] + Water [cytosol] + Putrescine [extracellular space] -> ADP [cytosol] + proton [cytosol] + hydrogenphosphate [cytosol] + Putrescine [cytosol]. Putrescine-ABC transport (EC 3.6.3.31), encoded by unknown gene and CPE_RS10105 and CPE_RS10110 and (CPE_RS06645 or CPE_RS10120) and unknown genes and (CPE_RS10115 or CPE_RS06655).
- Putrescine [cytosol] -> Putrescine [extracellular space]. putrescine excretion (cytosol to extracellular), no gene assigned.
- ATP [cytosol] + Water [cytosol] + D-ribose [cytosol] -> ADP [cytosol] + proton [cytosol] + hydrogenphosphate [cytosol] + D-ribose [extracellular space]. D-ribose transport out via ABC system, encoded by unknown gene and CPE_RS08410 and CPE_RS08405 and CPE_RS08415.
- ATP [cytosol] + Water [cytosol] + D-ribose [extracellular space] -> ADP [cytosol] + proton [cytosol] + hydrogenphosphate [cytosol] + D-ribose [cytosol]. D-ribose transport via ABC system (EC 3.6.3.17), encoded by CPE_RS08415 and unknown gene and CPE_RS08410 and CPE_RS08405.
- ATP [cytosol] + Water [cytosol] + Spermidine [extracellular space] -> ADP [cytosol] + proton [cytosol] + hydrogenphosphate [cytosol] + Spermidine [cytosol]. spermidine transport via ABC system (EC 3.6.3.31), encoded by unknown genes and (CPE_RS06655 or CPE_RS10115) and unknown gene and CPE_RS10105 and CPE_RS10110 and (CPE_RS10120 or CPE_RS06645).
- Spermidine [cytosol] -> Spermidine [extracellular space]. spermidine excretion (cytosol to extracellular), no gene assigned.
- N-(2-Methyl-3-Chloro-5-Hydroxyphenyl)-Anthranilic Acid [extracellular space] -> N-(2-Methyl-3-Chloro-5-Hydroxyphenyl)-Anthranilic Acid [cytosol]. transport of D-Glucuronate N-(2-Methyl-3-Chloro-5-Hydroxyphenyl)-Anthranilic Acid, encoded by 195102.6.211_58.peg.
- N-(2-Methyl-3-Chloro-5-Hydroxyphenyl)-Anthranilic Acid [cytosol] -> N-(2-Methyl-3-Chloro-5-Hydroxyphenyl)-Anthranilic Acid [extracellular space]. beta-glucuronidase reaction product export N-(2-Methyl-3-Chloro-5-Hydroxyphenyl)-Anthranilic Acid, no gene assigned.